Reactions with no subsystem in an organism or community that the file does not name (part 3 of 5)
Subsystem of lista-GEM (LabFisUFV/lista-GEM), a genome-scale metabolic model of an organism or community that the file does not name. It holds 808 reactions and 205 genes.

reaction | equation | compartment | EC | gene rule | PMID
t_0128: CL (1-18:0, 2-18:1, 3-18:0, 4-18:2) phospholipase (1-position), mitochondrial membrane | cardiolipin (1-18:0, 2-18:1, 3-18:0, 4-18:2) + H2O -> H+ + stearate + monolysocardiolipin (2-18:1, 3-18:0, 4-18:2) | mitochondrial membrane | - | - | -
t_0160: CL synthase (1-18:0, 2-18:2, 3-18:0, 4-18:2), mitochondrial membrane | CDP-diacylglycerol (1-18:0, 2-18:2) + phosphatidylglycerol (1-18:0, 2-18:2) -> cardiolipin (1-18:0, 2-18:2, 3-18:0, 4-18:2) + H+ + CMP | mitochondrial membrane | - | RHTO_02172 | -
t_0130: CL (1-18:0, 2-18:2, 3-18:0, 4-18:2) phospholipase (1-position), mitochondrial membrane | cardiolipin (1-18:0, 2-18:2, 3-18:0, 4-18:2) + H2O -> H+ + stearate + monolysocardiolipin (2-18:2, 3-18:0, 4-18:2) | mitochondrial membrane | - | - | -
t_0388: PG phospholipase C (1-18:0, 2-18:2), mitochondrial membrane | phosphatidylglycerol (1-18:0, 2-18:2) + H2O -> H+ + diglyceride (1-18:0, 2-18:2) + glycerol 3-phosphate | mitochondrial membrane | - | RHTO_01245 | -
t_0401: phosphatidylglycerolphosphate synthase (1-18:0, 2-18:3), mitochondrial membrane | CDP-diacylglycerol (1-18:0, 2-18:3) + glycerol 3-phosphate -> H+ + CMP + 3-(3-sn-phosphatidyl)-sn-glycerol 1-phosphate (1-18:0, 2-18:3) | mitochondrial membrane | - | RHTO_04998 | -
t_0395: PGP phosphatase (1-18:0, 2-18:3), mitochondrial membrane | H2O + 3-(3-sn-phosphatidyl)-sn-glycerol 1-phosphate (1-18:0, 2-18:3) -> phosphatidylglycerol (1-18:0, 2-18:3) + phosphate | mitochondrial membrane | - | RHTO_07538 | -
t_0155: CL synthase (1-16:0, 2-18:2, 3-18:0, 4-18:3), mitochondrial membrane | CDP-diacylglycerol (1-16:0, 2-18:2) + phosphatidylglycerol (1-18:0, 2-18:3) -> cardiolipin (1-16:0, 2-18:2, 3-18:0, 4-18:3) + H+ + CMP | mitochondrial membrane | - | RHTO_02172 | -
t_0125: CL (1-16:0, 2-18:2, 3-18:0, 4-18:3) phospholipase (1-position), mitochondrial membrane | cardiolipin (1-16:0, 2-18:2, 3-18:0, 4-18:3) + H2O -> H+ + palmitate + monolysocardiolipin (2-18:2, 3-18:0, 4-18:3) | mitochondrial membrane | - | - | -
t_0156: CL synthase (1-16:0, 2-18:3, 3-18:0, 4-18:3), mitochondrial membrane | CDP-diacylglycerol (1-16:0, 2-18:3) + phosphatidylglycerol (1-18:0, 2-18:3) -> cardiolipin (1-16:0, 2-18:3, 3-18:0, 4-18:3) + H+ + CMP | mitochondrial membrane | - | RHTO_02172 | -
t_0126: CL (1-16:0, 2-18:3, 3-18:0, 4-18:3) phospholipase (1-position), mitochondrial membrane | cardiolipin (1-16:0, 2-18:3, 3-18:0, 4-18:3) + H2O -> H+ + palmitate + monolysocardiolipin (2-18:3, 3-18:0, 4-18:3) | mitochondrial membrane | - | - | -
t_0159: CL synthase (1-18:0, 2-18:1, 3-18:0, 4-18:3), mitochondrial membrane | CDP-diacylglycerol (1-18:0, 2-18:1) + phosphatidylglycerol (1-18:0, 2-18:3) -> cardiolipin (1-18:0, 2-18:1, 3-18:0, 4-18:3) + H+ + CMP | mitochondrial membrane | - | RHTO_02172 | -
t_0129: CL (1-18:0, 2-18:1, 3-18:0, 4-18:3) phospholipase (1-position), mitochondrial membrane | cardiolipin (1-18:0, 2-18:1, 3-18:0, 4-18:3) + H2O -> H+ + stearate + monolysocardiolipin (2-18:1, 3-18:0, 4-18:3) | mitochondrial membrane | - | - | -
t_0161: CL synthase (1-18:0, 2-18:2, 3-18:0, 4-18:3), mitochondrial membrane | CDP-diacylglycerol (1-18:0, 2-18:2) + phosphatidylglycerol (1-18:0, 2-18:3) -> cardiolipin (1-18:0, 2-18:2, 3-18:0, 4-18:3) + H+ + CMP | mitochondrial membrane | - | RHTO_02172 | -
t_0131: CL (1-18:0, 2-18:2, 3-18:0, 4-18:3) phospholipase (1-position), mitochondrial membrane | cardiolipin (1-18:0, 2-18:2, 3-18:0, 4-18:3) + H2O -> H+ + stearate + monolysocardiolipin (2-18:2, 3-18:0, 4-18:3) | mitochondrial membrane | - | - | -
t_0162: CL synthase (1-18:0, 2-18:3, 3-18:0, 4-18:3), mitochondrial membrane | CDP-diacylglycerol (1-18:0, 2-18:3) + phosphatidylglycerol (1-18:0, 2-18:3) -> cardiolipin (1-18:0, 2-18:3, 3-18:0, 4-18:3) + H+ + CMP | mitochondrial membrane | - | RHTO_02172 | -
t_0132: CL (1-18:0, 2-18:3, 3-18:0, 4-18:3) phospholipase (1-position), mitochondrial membrane | cardiolipin (1-18:0, 2-18:3, 3-18:0, 4-18:3) + H2O -> H+ + stearate + monolysocardiolipin (2-18:3, 3-18:0, 4-18:3) | mitochondrial membrane | - | - | -
t_0389: PG phospholipase C (1-18:0, 2-18:3), mitochondrial membrane | phosphatidylglycerol (1-18:0, 2-18:3) + H2O -> H+ + diglyceride (1-18:0, 2-18:3) + glycerol 3-phosphate | mitochondrial membrane | - | RHTO_01245 | -
t_1141: phosphatidylglycerolphosphate synthase (1-16:0, 2-16:1), mitochondrial membrane | glycerol 3-phosphate + CDP-diacylglycerol (1-16:0, 2-16:1) -> H+ + CMP + 3-(3-sn-phosphatidyl)-sn-glycerol 1-phosphate (1-16:0, 2-16:1) | mitochondrial membrane | - | RHTO_04998 | -
t_1133: PGP phosphatase (1-16:0, 2-16:1), mitochondrial membrane | H2O + 3-(3-sn-phosphatidyl)-sn-glycerol 1-phosphate (1-16:0, 2-16:1) -> phosphate + phosphatidylglycerol (1-16:0, 2-16:1) | mitochondrial membrane | - | RHTO_07538 | -
t_1125: PG phospholipase C (1-16:0, 2-16:1), mitochondrial membrane | H2O + phosphatidylglycerol (1-16:0, 2-16:1) -> H+ + glycerol 3-phosphate + diglyceride (1-16:0, 2-16:1) | mitochondrial membrane | - | RHTO_01245 | -
t_1142: phosphatidylglycerolphosphate synthase (1-18:0, 2-16:1), mitochondrial membrane | glycerol 3-phosphate + CDP-diacylglycerol (1-18:0, 2-16:1) -> H+ + CMP + 3-(3-sn-phosphatidyl)-sn-glycerol 1-phosphate (1-18:0, 2-16:1) | mitochondrial membrane | - | RHTO_04998 | -
t_1134: PGP phosphatase (1-18:0, 2-16:1), mitochondrial membrane | H2O + 3-(3-sn-phosphatidyl)-sn-glycerol 1-phosphate (1-18:0, 2-16:1) -> phosphate + phosphatidylglycerol (1-18:0, 2-16:1) | mitochondrial membrane | - | RHTO_07538 | -
t_1126: PG phospholipase C (1-18:0, 2-16:1), mitochondrial membrane | H2O + phosphatidylglycerol (1-18:0, 2-16:1) -> H+ + glycerol 3-phosphate + diglyceride (1-18:0, 2-16:1) | mitochondrial membrane | - | RHTO_01245 | -
t_0104: CDP-diacylglycerol synthase (1-16:0, 2-18:2), mitochondrial membrane | phosphatidate (1-16:0, 2-18:2) + CTP + H+ <-> CDP-diacylglycerol (1-16:0, 2-18:2) + diphosphate | mitochondrial membrane | - | RHTO_01718 | -
t_0105: CDP-diacylglycerol synthase (1-16:0, 2-18:3), mitochondrial membrane | phosphatidate (1-16:0, 2-18:3) + CTP + H+ <-> CDP-diacylglycerol (1-16:0, 2-18:3) + diphosphate | mitochondrial membrane | - | RHTO_01718 | -
t_0106: CDP-diacylglycerol synthase (1-18:0, 2-18:1), mitochondrial membrane | phosphatidate (1-18:0, 2-18:1) + CTP + H+ <-> CDP-diacylglycerol (1-18:0, 2-18:1) + diphosphate | mitochondrial membrane | - | RHTO_01718 | -
t_0107: CDP-diacylglycerol synthase (1-18:0, 2-18:2), mitochondrial membrane | phosphatidate (1-18:0, 2-18:2) + CTP + H+ <-> CDP-diacylglycerol (1-18:0, 2-18:2) + diphosphate | mitochondrial membrane | - | RHTO_01718 | -
t_0108: CDP-diacylglycerol synthase (1-18:0, 2-18:3), mitochondrial membrane | phosphatidate (1-18:0, 2-18:3) + CTP + H+ <-> CDP-diacylglycerol (1-18:0, 2-18:3) + diphosphate | mitochondrial membrane | - | RHTO_01718 | -
t_0913: CDP-diacylglycerol synthase (1-16:0, 2-16:1), mitochondrial membrane | CTP + H+ + phosphatidate (1-16:0, 2-16:1) <-> diphosphate + CDP-diacylglycerol (1-16:0, 2-16:1) | mitochondrial membrane | - | RHTO_01718 | -
t_0914: CDP-diacylglycerol synthase (1-18:0, 2-16:1), mitochondrial membrane | CTP + H+ + phosphatidate (1-18:0, 2-16:1) <-> diphosphate + CDP-diacylglycerol (1-18:0, 2-16:1) | mitochondrial membrane | - | RHTO_01718 | -
t_0235: fatty-acid--CoA ligase (palmitate), peroxisome | ATP + CoA + palmitate <-> AMP + diphosphate + palmitoyl-CoA | peroxisome | - | RHTO_04941 or RHTO_04957 | -
t_0236: fatty-acid--CoA ligase (stearate), peroxisome | ATP + CoA + stearate <-> AMP + diphosphate + stearoyl-CoA | peroxisome | - | RHTO_04941 or RHTO_04957 | -
t_0237: fatty-acid--CoA ligase (oleate), peroxisome | ATP + CoA + oleate <-> AMP + diphosphate + oleoyl-CoA | peroxisome | - | RHTO_04941 or RHTO_04957 | -
t_0238: fatty-acid--CoA ligase (linoleate), peroxisome | linoleate + ATP + CoA <-> linoleoyl-CoA + AMP + diphosphate | peroxisome | - | RHTO_04941 or RHTO_04957 | -
t_0239: fatty-acid--CoA ligase (linolenate), peroxisome | linolenate + ATP + CoA <-> linolenoyl-CoA + AMP + diphosphate | peroxisome | - | RHTO_04941 or RHTO_04957 | -
r_3244: lysoPA phosphatase (16:0), vacuolar membrane | H2O + 1-acyl-sn-glycerol 3-phosphate (16:0) -> phosphate + 1-monoglyceride (16:0) | vacuolar membrane | - | RHTO_05653 or RHTO_06122 | -
r_3246: lysoPA phosphatase (18:0), vacuolar membrane | H2O + 1-acyl-sn-glycerol 3-phosphate (18:0) -> phosphate + 1-monoglyceride (18:0) | vacuolar membrane | - | RHTO_05653 or RHTO_06122 | -
r_2817: lysoPC acyltransferase (1-18:0, 2-18:1), mitochondrial membrane | oleoyl-CoA + 1-acylglycerophosphocholine (18:0) -> phosphatidylcholine (1-18:0, 2-18:1) + CoA | mitochondrial membrane | - | - | -
t_0260: lysoPC acyltransferase (1-18:0, 2-18:2), mitochondrial membrane | 1-acylglycerophosphocholine (18:0) + linoleoyl-CoA -> phosphatidylcholine (1-18:0, 2-18:2) + CoA | mitochondrial membrane | - | - | -
t_0261: lysoPC acyltransferase (1-18:0, 2-18:3), mitochondrial membrane | 1-acylglycerophosphocholine (18:0) + linolenoyl-CoA -> phosphatidylcholine (1-18:0, 2-18:3) + CoA | mitochondrial membrane | - | - | -
t_1030: lysoPC acyltransferase (1-18:0, 2-16:1), mitochondrial membrane | 1-acylglycerophosphocholine (18:0) + palmitoleoyl-CoA -> CoA + phosphatidylcholine (1-18:0, 2-16:1) | mitochondrial membrane | - | - | -
r_3038: PC phospholipase B (1-16:0, 2-18:1), cell envelope | H2O + phosphatidylcholine (1-16:0, 2-18:1) -> H+ + oleate + 1-acylglycerophosphocholine (16:0) | cell envelope | - | RHTO_04785 | -
r_3042: LPC phospholipase B (16:0), cell envelope | H2O + 1-acylglycerophosphocholine (16:0) -> H+ + sn-glycero-3-phosphocholine + palmitate | cell envelope | - | RHTO_04785 | -
t_0337: PC phospholipase B (1-16:0, 2-18:2), cell envelope | phosphatidylcholine (1-16:0, 2-18:2) + H2O -> H+ + linoleate + 1-acylglycerophosphocholine (16:0) | cell envelope | - | RHTO_04785 | -
t_0338: PC phospholipase B (1-16:0, 2-18:3), cell envelope | phosphatidylcholine (1-16:0, 2-18:3) + H2O -> H+ + linolenate + 1-acylglycerophosphocholine (16:0) | cell envelope | - | RHTO_04785 | -
r_3040: PC phospholipase B (1-18:0, 2-18:1), cell envelope | H2O + phosphatidylcholine (1-18:0, 2-18:1) -> H+ + oleate + 1-acylglycerophosphocholine (18:0) | cell envelope | - | RHTO_04785 | -
r_3044: LPC phospholipase B (18:0), cell envelope | H2O + 1-acylglycerophosphocholine (18:0) -> H+ + sn-glycero-3-phosphocholine + stearate | cell envelope | - | RHTO_04785 | -
t_0340: PC phospholipase B (1-18:0, 2-18:2), cell envelope | phosphatidylcholine (1-18:0, 2-18:2) + H2O -> H+ + linoleate + 1-acylglycerophosphocholine (18:0) | cell envelope | - | RHTO_04785 | -
t_0341: PC phospholipase B (1-18:0, 2-18:3), cell envelope | phosphatidylcholine (1-18:0, 2-18:3) + H2O -> H+ + linolenate + 1-acylglycerophosphocholine (18:0) | cell envelope | - | RHTO_04785 | -
t_1085: PC phospholipase B (1-16:0, 2-16:1), cell envelope | H2O + phosphatidylcholine (1-16:0, 2-16:1) -> H+ + palmitoleate + 1-acylglycerophosphocholine (16:0) | cell envelope | - | RHTO_04785 | -
t_1086: PC phospholipase B (1-18:0, 2-16:1), cell envelope | H2O + phosphatidylcholine (1-18:0, 2-16:1) -> H+ + palmitoleate + 1-acylglycerophosphocholine (18:0) | cell envelope | - | RHTO_04785 | -
r_3108: PC phospholipase D (1-16:0, 2-18:1), cell envelope | H2O + phosphatidylcholine (1-16:0, 2-18:1) -> choline + H+ + phosphatidate (1-16:0, 2-18:1) | cell envelope | - | RHTO_04526 or RHTO_05769 | -
t_0343: PC phospholipase D (1-16:0, 2-18:2), cell envelope | phosphatidylcholine (1-16:0, 2-18:2) + H2O -> phosphatidate (1-16:0, 2-18:2) + choline + H+ | cell envelope | - | RHTO_04526 or RHTO_05769 | -
t_0344: PC phospholipase D (1-16:0, 2-18:3), cell envelope | phosphatidylcholine (1-16:0, 2-18:3) + H2O -> phosphatidate (1-16:0, 2-18:3) + choline + H+ | cell envelope | - | RHTO_04526 or RHTO_05769 | -
r_3110: PC phospholipase D (1-18:0, 2-18:1), cell envelope | H2O + phosphatidylcholine (1-18:0, 2-18:1) -> choline + H+ + phosphatidate (1-18:0, 2-18:1) | cell envelope | - | RHTO_04526 or RHTO_05769 | -
t_0346: PC phospholipase D (1-18:0, 2-18:2), cell envelope | phosphatidylcholine (1-18:0, 2-18:2) + H2O -> phosphatidate (1-18:0, 2-18:2) + choline + H+ | cell envelope | - | RHTO_04526 or RHTO_05769 | -
t_0347: PC phospholipase D (1-18:0, 2-18:3), cell envelope | phosphatidylcholine (1-18:0, 2-18:3) + H2O -> phosphatidate (1-18:0, 2-18:3) + choline + H+ | cell envelope | - | RHTO_04526 or RHTO_05769 | -
t_1093: PC phospholipase D (1-16:0, 2-16:1), cell envelope | H2O + phosphatidylcholine (1-16:0, 2-16:1) -> choline + H+ + phosphatidate (1-16:0, 2-16:1) | cell envelope | - | RHTO_04526 or RHTO_05769 | -
t_1094: PC phospholipase D (1-18:0, 2-16:1), cell envelope | H2O + phosphatidylcholine (1-18:0, 2-16:1) -> choline + H+ + phosphatidate (1-18:0, 2-16:1) | cell envelope | - | RHTO_04526 or RHTO_05769 | -
r_3050: PE phospholipase B (1-16:0, 2-18:1), cell envelope | H2O + phosphatidylethanolamine (1-16:0, 2-18:1) -> H+ + oleate + 1-acylglycerophosphoethanolamine (16:0) | cell envelope | - | RHTO_04785 | -
r_3054: LPE phospholipase B (16:0), cell envelope | H2O + 1-acylglycerophosphoethanolamine (16:0) -> H+ + palmitate + sn-glycero-3-phosphoethanolamine | cell envelope | - | RHTO_04785 | -
t_0379: PE phospholipase B (1-16:0, 2-18:2), cell envelope | H2O + phosphatidylethanolamine (1-16:0, 2-18:2) -> H+ + linoleate + 1-acylglycerophosphoethanolamine (16:0) | cell envelope | - | RHTO_04785 | -
t_0380: PE phospholipase B (1-16:0, 2-18:3), cell envelope | H2O + phosphatidylethanolamine (1-16:0, 2-18:3) -> H+ + linolenate + 1-acylglycerophosphoethanolamine (16:0) | cell envelope | - | RHTO_04785 | -
r_3052: PE phospholipase B (1-18:0, 2-18:1), cell envelope | H2O + phosphatidylethanolamine (1-18:0, 2-18:1) -> H+ + oleate + 1-acylglycerophosphoethanolamine (18:0) | cell envelope | - | RHTO_04785 | -
r_3056: LPE phospholipase B (18:0), cell envelope | H2O + 1-acylglycerophosphoethanolamine (18:0) -> H+ + stearate + sn-glycero-3-phosphoethanolamine | cell envelope | - | RHTO_04785 | -
t_0382: PE phospholipase B (1-18:0, 2-18:2), cell envelope | H2O + phosphatidylethanolamine (1-18:0, 2-18:2) -> H+ + linoleate + 1-acylglycerophosphoethanolamine (18:0) | cell envelope | - | RHTO_04785 | -
t_0383: PE phospholipase B (1-18:0, 2-18:3), cell envelope | H2O + phosphatidylethanolamine (1-18:0, 2-18:3) -> H+ + linolenate + 1-acylglycerophosphoethanolamine (18:0) | cell envelope | - | RHTO_04785 | -
t_1117: PE phospholipase B (1-16:0, 2-16:1), cell envelope | H2O + phosphatidylethanolamine (1-16:0, 2-16:1) -> H+ + palmitoleate + 1-acylglycerophosphoethanolamine (16:0) | cell envelope | - | RHTO_04785 | -
t_1118: PE phospholipase B (1-18:0, 2-16:1), cell envelope | H2O + phosphatidylethanolamine (1-18:0, 2-16:1) -> H+ + palmitoleate + 1-acylglycerophosphoethanolamine (18:0) | cell envelope | - | RHTO_04785 | -
r_2856: phosphatidylinositol 3-kinase (1-16:0, 2-18:1), vacuolar membrane | ATP + 1-phosphatidyl-1D-myo-inositol (1-16:0, 2-18:1) -> H+ + 1-phosphatidyl-1D-myo-inositol 3-phosphate (1-16:0, 2-18:1) + ADP | vacuolar membrane | - | RHTO_00351 and RHTO_02082 | -
r_2880: PI 3-P 5-kinase (1-16:0, 2-18:1), vacuolar membrane | 1-phosphatidyl-1D-myo-inositol 3-phosphate (1-16:0, 2-18:1) + ATP -> H+ + 1-phosphatidyl-1D-myo-inositol 3,5-bisphosphate (1-16:0, 2-18:1) + ADP | vacuolar membrane | - | RHTO_03528 | -
r_3220: PI 3,5-P2 phosphatase (1-16:0, 2-18:1), vacuolar membrane | H2O + 1-phosphatidyl-1D-myo-inositol 3,5-bisphosphate (1-16:0, 2-18:1) -> phosphate + 1-phosphatidyl-1D-myo-inositol 3-phosphate (1-16:0, 2-18:1) | vacuolar membrane | - | RHTO_02964 | -
t_0403: phosphatidylinositol 3-kinase (1-16:0, 2-18:2), vacuolar membrane | 1-phosphatidyl-1D-myo-inositol (1-16:0, 2-18:2) + ATP -> 1-phosphatidyl-1D-myo-inositol 3-phosphate (1-16:0, 2-18:2) + H+ + ADP | vacuolar membrane | - | RHTO_00351 and RHTO_02082 | -
t_0457: PI 3-P 5-kinase (1-16:0, 2-18:2), vacuolar membrane | 1-phosphatidyl-1D-myo-inositol 3-phosphate (1-16:0, 2-18:2) + ATP -> 1-phosphatidyl-1D-myo-inositol 3,5-bisphosphate (1-16:0, 2-18:2) + H+ + ADP | vacuolar membrane | - | RHTO_03528 | -
t_0451: PI 3,5-P2 phosphatase (1-16:0, 2-18:2), vacuolar membrane | 1-phosphatidyl-1D-myo-inositol 3,5-bisphosphate (1-16:0, 2-18:2) + H2O -> 1-phosphatidyl-1D-myo-inositol 3-phosphate (1-16:0, 2-18:2) + phosphate | vacuolar membrane | - | RHTO_02964 | -
t_0404: phosphatidylinositol 3-kinase (1-16:0, 2-18:3), vacuolar membrane | 1-phosphatidyl-1D-myo-inositol (1-16:0, 2-18:3) + ATP -> 1-phosphatidyl-1D-myo-inositol 3-phosphate (1-16:0, 2-18:3) + H+ + ADP | vacuolar membrane | - | RHTO_00351 and RHTO_02082 | -
t_0458: PI 3-P 5-kinase (1-16:0, 2-18:3), vacuolar membrane | 1-phosphatidyl-1D-myo-inositol 3-phosphate (1-16:0, 2-18:3) + ATP -> 1-phosphatidyl-1D-myo-inositol 3,5-bisphosphate (1-16:0, 2-18:3) + H+ + ADP | vacuolar membrane | - | RHTO_03528 | -
t_0452: PI 3,5-P2 phosphatase (1-16:0, 2-18:3), vacuolar membrane | 1-phosphatidyl-1D-myo-inositol 3,5-bisphosphate (1-16:0, 2-18:3) + H2O -> 1-phosphatidyl-1D-myo-inositol 3-phosphate (1-16:0, 2-18:3) + phosphate | vacuolar membrane | - | RHTO_02964 | -
r_2858: phosphatidylinositol 3-kinase (1-18:0, 2-18:1), vacuolar membrane | ATP + 1-phosphatidyl-1D-myo-inositol (1-18:0, 2-18:1) -> H+ + 1-phosphatidyl-1D-myo-inositol 3-phosphate (1-18:0, 2-18:1) + ADP | vacuolar membrane | - | RHTO_00351 and RHTO_02082 | -
r_2882: PI 3-P 5-kinase (1-18:0, 2-18:1), vacuolar membrane | 1-phosphatidyl-1D-myo-inositol 3-phosphate (1-18:0, 2-18:1) + ATP -> H+ + 1-phosphatidyl-1D-myo-inositol 3,5-bisphosphate (1-18:0, 2-18:1) + ADP | vacuolar membrane | - | RHTO_03528 | -
r_3222: PI 3,5-P2 phosphatase (1-18:0, 2-18:1), vacuolar membrane | H2O + 1-phosphatidyl-1D-myo-inositol 3,5-bisphosphate (1-18:0, 2-18:1) -> phosphate + 1-phosphatidyl-1D-myo-inositol 3-phosphate (1-18:0, 2-18:1) | vacuolar membrane | - | RHTO_02964 | -
t_0406: phosphatidylinositol 3-kinase (1-18:0, 2-18:2), vacuolar membrane | 1-phosphatidyl-1D-myo-inositol (1-18:0, 2-18:2) + ATP -> 1-phosphatidyl-1D-myo-inositol 3-phosphate (1-18:0, 2-18:2) + H+ + ADP | vacuolar membrane | - | RHTO_00351 and RHTO_02082 | -
t_0460: PI 3-P 5-kinase (1-18:0, 2-18:2), vacuolar membrane | 1-phosphatidyl-1D-myo-inositol 3-phosphate (1-18:0, 2-18:2) + ATP -> 1-phosphatidyl-1D-myo-inositol 3,5-bisphosphate (1-18:0, 2-18:2) + H+ + ADP | vacuolar membrane | - | RHTO_03528 | -
t_0454: PI 3,5-P2 phosphatase (1-18:0, 2-18:2), vacuolar membrane | 1-phosphatidyl-1D-myo-inositol 3,5-bisphosphate (1-18:0, 2-18:2) + H2O -> 1-phosphatidyl-1D-myo-inositol 3-phosphate (1-18:0, 2-18:2) + phosphate | vacuolar membrane | - | RHTO_02964 | -
t_0407: phosphatidylinositol 3-kinase (1-18:0, 2-18:3), vacuolar membrane | 1-phosphatidyl-1D-myo-inositol (1-18:0, 2-18:3) + ATP -> 1-phosphatidyl-1D-myo-inositol 3-phosphate (1-18:0, 2-18:3) + H+ + ADP | vacuolar membrane | - | RHTO_00351 and RHTO_02082 | -
t_0461: PI 3-P 5-kinase (1-18:0, 2-18:3), vacuolar membrane | 1-phosphatidyl-1D-myo-inositol 3-phosphate (1-18:0, 2-18:3) + ATP -> 1-phosphatidyl-1D-myo-inositol 3,5-bisphosphate (1-18:0, 2-18:3) + H+ + ADP | vacuolar membrane | - | RHTO_03528 | -
t_0455: PI 3,5-P2 phosphatase (1-18:0, 2-18:3), vacuolar membrane | 1-phosphatidyl-1D-myo-inositol 3,5-bisphosphate (1-18:0, 2-18:3) + H2O -> 1-phosphatidyl-1D-myo-inositol 3-phosphate (1-18:0, 2-18:3) + phosphate | vacuolar membrane | - | RHTO_02964 | -
t_1149: phosphatidylinositol 3-kinase (1-16:0, 2-16:1), vacuolar membrane | ATP + 1-phosphatidyl-1D-myo-inositol (1-16:0, 2-16:1) -> H+ + ADP + 1-phosphatidyl-1D-myo-inositol 3-phosphate (1-16:0, 2-16:1) | vacuolar membrane | - | RHTO_00351 and RHTO_02082 | -
t_1221: PI 3-P 5-kinase (1-16:0, 2-16:1), vacuolar membrane | ATP + 1-phosphatidyl-1D-myo-inositol 3-phosphate (1-16:0, 2-16:1) -> H+ + ADP + 1-phosphatidyl-1D-myo-inositol 3,5-bisphosphate (1-16:0, 2-16:1) | vacuolar membrane | - | RHTO_03528 | -
t_1213: PI 3,5-P2 phosphatase (1-16:0, 2-16:1), vacuolar membrane | H2O + 1-phosphatidyl-1D-myo-inositol 3,5-bisphosphate (1-16:0, 2-16:1) -> phosphate + 1-phosphatidyl-1D-myo-inositol 3-phosphate (1-16:0, 2-16:1) | vacuolar membrane | - | RHTO_02964 | -
t_1150: phosphatidylinositol 3-kinase (1-18:0, 2-16:1), vacuolar membrane | ATP + 1-phosphatidyl-1D-myo-inositol (1-18:0, 2-16:1) -> H+ + ADP + 1-phosphatidyl-1D-myo-inositol 3-phosphate (1-18:0, 2-16:1) | vacuolar membrane | - | RHTO_00351 and RHTO_02082 | -
t_1222: PI 3-P 5-kinase (1-18:0, 2-16:1), vacuolar membrane | ATP + 1-phosphatidyl-1D-myo-inositol 3-phosphate (1-18:0, 2-16:1) -> H+ + ADP + 1-phosphatidyl-1D-myo-inositol 3,5-bisphosphate (1-18:0, 2-16:1) | vacuolar membrane | - | RHTO_03528 | -
t_1214: PI 3,5-P2 phosphatase (1-18:0, 2-16:1), vacuolar membrane | H2O + 1-phosphatidyl-1D-myo-inositol 3,5-bisphosphate (1-18:0, 2-16:1) -> phosphate + 1-phosphatidyl-1D-myo-inositol 3-phosphate (1-18:0, 2-16:1) | vacuolar membrane | - | RHTO_02964 | -
r_2832: phosphatidylinositol 4-kinase (1-16:0, 2-18:1), vacuolar membrane | ATP + 1-phosphatidyl-1D-myo-inositol (1-16:0, 2-18:1) -> H+ + ADP + 1-phosphatidyl-1D-myo-inositol 4-phosphate (1-16:0, 2-18:1) | vacuolar membrane | - | RHTO_02338 | -
t_0415: phosphatidylinositol 4-kinase (1-16:0, 2-18:2), vacuolar membrane | 1-phosphatidyl-1D-myo-inositol (1-16:0, 2-18:2) + ATP -> H+ + ADP + 1-phosphatidyl-1D-myo-inositol 4-phosphate (1-16:0, 2-18:2) | vacuolar membrane | - | RHTO_02338 | -
t_0416: phosphatidylinositol 4-kinase (1-16:0, 2-18:3), vacuolar membrane | 1-phosphatidyl-1D-myo-inositol (1-16:0, 2-18:3) + ATP -> H+ + ADP + 1-phosphatidyl-1D-myo-inositol 4-phosphate (1-16:0, 2-18:3) | vacuolar membrane | - | RHTO_02338 | -
r_2834: phosphatidylinositol 4-kinase (1-18:0, 2-18:1), vacuolar membrane | ATP + 1-phosphatidyl-1D-myo-inositol (1-18:0, 2-18:1) -> H+ + ADP + 1-phosphatidyl-1D-myo-inositol 4-phosphate (1-18:0, 2-18:1) | vacuolar membrane | - | RHTO_02338 | -
t_0418: phosphatidylinositol 4-kinase (1-18:0, 2-18:2), vacuolar membrane | 1-phosphatidyl-1D-myo-inositol (1-18:0, 2-18:2) + ATP -> H+ + ADP + 1-phosphatidyl-1D-myo-inositol 4-phosphate (1-18:0, 2-18:2) | vacuolar membrane | - | RHTO_02338 | -
t_0419: phosphatidylinositol 4-kinase (1-18:0, 2-18:3), vacuolar membrane | 1-phosphatidyl-1D-myo-inositol (1-18:0, 2-18:3) + ATP -> H+ + ADP + 1-phosphatidyl-1D-myo-inositol 4-phosphate (1-18:0, 2-18:3) | vacuolar membrane | - | RHTO_02338 | -
t_1165: phosphatidylinositol 4-kinase (1-16:0, 2-16:1), vacuolar membrane | ATP + 1-phosphatidyl-1D-myo-inositol (1-16:0, 2-16:1) -> H+ + ADP + 1-phosphatidyl-1D-myo-inositol 4-phosphate (1-16:0, 2-16:1) | vacuolar membrane | - | RHTO_02338 | -
t_1166: phosphatidylinositol 4-kinase (1-18:0, 2-16:1), vacuolar membrane | ATP + 1-phosphatidyl-1D-myo-inositol (1-18:0, 2-16:1) -> H+ + ADP + 1-phosphatidyl-1D-myo-inositol 4-phosphate (1-18:0, 2-16:1) | vacuolar membrane | - | RHTO_02338 | -
r_2848: phosphatidylinositol 4-kinase (1-16:0, 2-18:1), nucleus | ATP + 1-phosphatidyl-1D-myo-inositol (1-16:0, 2-18:1) -> ADP + H+ + 1-phosphatidyl-1D-myo-inositol 4-phosphate (1-16:0, 2-18:1) | nucleus | - | RHTO_02780 or RHTO_03971 | -
r_2864: PI 4-P 5-kinase (1-16:0, 2-18:1), nucleus | ATP + 1-phosphatidyl-1D-myo-inositol 4-phosphate (1-16:0, 2-18:1) -> ADP + H+ + 1-phosphatidyl-1D-myo-inositol 4,5-bisphosphate (1-16:0, 2-18:1) | nucleus | - | RHTO_00646 | -
r_3094: PI 4,5-P2 phospholipase C (1-16:0, 2-18:1), nucleus | H2O + 1-phosphatidyl-1D-myo-inositol 4,5-bisphosphate (1-16:0, 2-18:1) -> 1D-myo-inositol 1,4,5-trisphosphate + H+ + diglyceride (1-16:0, 2-18:1) | nucleus | - | RHTO_03876 | -
t_0427: phosphatidylinositol 4-kinase (1-16:0, 2-18:2), nucleus | 1-phosphatidyl-1D-myo-inositol (1-16:0, 2-18:2) + ATP -> 1-phosphatidyl-1D-myo-inositol 4-phosphate (1-16:0, 2-18:2) + ADP + H+ | nucleus | - | RHTO_02780 or RHTO_03971 | -
t_0487: PI 4-P 5-kinase (1-16:0, 2-18:2), nucleus | 1-phosphatidyl-1D-myo-inositol 4-phosphate (1-16:0, 2-18:2) + ATP -> 1-phosphatidyl-1D-myo-inositol 4,5-bisphosphate (1-16:0, 2-18:2) + ADP + H+ | nucleus | - | RHTO_00646 | -
t_0481: PI 4,5-P2 phospholipase C (1-16:0, 2-18:2), nucleus | 1-phosphatidyl-1D-myo-inositol 4,5-bisphosphate (1-16:0, 2-18:2) + H2O -> diglyceride (1-16:0, 2-18:2) + 1D-myo-inositol 1,4,5-trisphosphate + H+ | nucleus | - | RHTO_03876 | -
t_0428: phosphatidylinositol 4-kinase (1-16:0, 2-18:3), nucleus | 1-phosphatidyl-1D-myo-inositol (1-16:0, 2-18:3) + ATP -> 1-phosphatidyl-1D-myo-inositol 4-phosphate (1-16:0, 2-18:3) + ADP + H+ | nucleus | - | RHTO_02780 or RHTO_03971 | -
t_0488: PI 4-P 5-kinase (1-16:0, 2-18:3), nucleus | 1-phosphatidyl-1D-myo-inositol 4-phosphate (1-16:0, 2-18:3) + ATP -> 1-phosphatidyl-1D-myo-inositol 4,5-bisphosphate (1-16:0, 2-18:3) + ADP + H+ | nucleus | - | RHTO_00646 | -
t_0482: PI 4,5-P2 phospholipase C (1-16:0, 2-18:3), nucleus | 1-phosphatidyl-1D-myo-inositol 4,5-bisphosphate (1-16:0, 2-18:3) + H2O -> diglyceride (1-16:0, 2-18:3) + 1D-myo-inositol 1,4,5-trisphosphate + H+ | nucleus | - | RHTO_03876 | -
r_2850: phosphatidylinositol 4-kinase (1-18:0, 2-18:1), nucleus | ATP + 1-phosphatidyl-1D-myo-inositol (1-18:0, 2-18:1) -> ADP + H+ + 1-phosphatidyl-1D-myo-inositol 4-phosphate (1-18:0, 2-18:1) | nucleus | - | RHTO_02780 or RHTO_03971 | -
r_2866: PI 4-P 5-kinase (1-18:0, 2-18:1), nucleus | ATP + 1-phosphatidyl-1D-myo-inositol 4-phosphate (1-18:0, 2-18:1) -> ADP + H+ + 1-phosphatidyl-1D-myo-inositol 4,5-bisphosphate (1-18:0, 2-18:1) | nucleus | - | RHTO_00646 | -
r_3096: PI 4,5-P2 phospholipase C (1-18:0, 2-18:1), nucleus | H2O + 1-phosphatidyl-1D-myo-inositol 4,5-bisphosphate (1-18:0, 2-18:1) -> 1D-myo-inositol 1,4,5-trisphosphate + H+ + diglyceride (1-18:0, 2-18:1) | nucleus | - | RHTO_03876 | -
t_0430: phosphatidylinositol 4-kinase (1-18:0, 2-18:2), nucleus | 1-phosphatidyl-1D-myo-inositol (1-18:0, 2-18:2) + ATP -> 1-phosphatidyl-1D-myo-inositol 4-phosphate (1-18:0, 2-18:2) + ADP + H+ | nucleus | - | RHTO_02780 or RHTO_03971 | -
t_0490: PI 4-P 5-kinase (1-18:0, 2-18:2), nucleus | 1-phosphatidyl-1D-myo-inositol 4-phosphate (1-18:0, 2-18:2) + ATP -> 1-phosphatidyl-1D-myo-inositol 4,5-bisphosphate (1-18:0, 2-18:2) + ADP + H+ | nucleus | - | RHTO_00646 | -
t_0484: PI 4,5-P2 phospholipase C (1-18:0, 2-18:2), nucleus | 1-phosphatidyl-1D-myo-inositol 4,5-bisphosphate (1-18:0, 2-18:2) + H2O -> diglyceride (1-18:0, 2-18:2) + 1D-myo-inositol 1,4,5-trisphosphate + H+ | nucleus | - | RHTO_03876 | -
t_0431: phosphatidylinositol 4-kinase (1-18:0, 2-18:3), nucleus | 1-phosphatidyl-1D-myo-inositol (1-18:0, 2-18:3) + ATP -> 1-phosphatidyl-1D-myo-inositol 4-phosphate (1-18:0, 2-18:3) + ADP + H+ | nucleus | - | RHTO_02780 or RHTO_03971 | -
t_0491: PI 4-P 5-kinase (1-18:0, 2-18:3), nucleus | 1-phosphatidyl-1D-myo-inositol 4-phosphate (1-18:0, 2-18:3) + ATP -> 1-phosphatidyl-1D-myo-inositol 4,5-bisphosphate (1-18:0, 2-18:3) + ADP + H+ | nucleus | - | RHTO_00646 | -
t_0485: PI 4,5-P2 phospholipase C (1-18:0, 2-18:3), nucleus | 1-phosphatidyl-1D-myo-inositol 4,5-bisphosphate (1-18:0, 2-18:3) + H2O -> diglyceride (1-18:0, 2-18:3) + 1D-myo-inositol 1,4,5-trisphosphate + H+ | nucleus | - | RHTO_03876 | -
t_1181: phosphatidylinositol 4-kinase (1-16:0, 2-16:1), nucleus | ATP + 1-phosphatidyl-1D-myo-inositol (1-16:0, 2-16:1) -> ADP + H+ + 1-phosphatidyl-1D-myo-inositol 4-phosphate (1-16:0, 2-16:1) | nucleus | - | RHTO_02780 or RHTO_03971 | -
t_1261: PI 4-P 5-kinase (1-16:0, 2-16:1), nucleus | ATP + 1-phosphatidyl-1D-myo-inositol 4-phosphate (1-16:0, 2-16:1) -> ADP + H+ + 1-phosphatidyl-1D-myo-inositol 4,5-bisphosphate (1-16:0, 2-16:1) | nucleus | - | RHTO_00646 | -
t_1253: PI 4,5-P2 phospholipase C (1-16:0, 2-16:1), nucleus | H2O + 1-phosphatidyl-1D-myo-inositol 4,5-bisphosphate (1-16:0, 2-16:1) -> 1D-myo-inositol 1,4,5-trisphosphate + H+ + diglyceride (1-16:0, 2-16:1) | nucleus | - | RHTO_03876 | -
t_1182: phosphatidylinositol 4-kinase (1-18:0, 2-16:1), nucleus | ATP + 1-phosphatidyl-1D-myo-inositol (1-18:0, 2-16:1) -> ADP + H+ + 1-phosphatidyl-1D-myo-inositol 4-phosphate (1-18:0, 2-16:1) | nucleus | - | RHTO_02780 or RHTO_03971 | -
t_1262: PI 4-P 5-kinase (1-18:0, 2-16:1), nucleus | ATP + 1-phosphatidyl-1D-myo-inositol 4-phosphate (1-18:0, 2-16:1) -> ADP + H+ + 1-phosphatidyl-1D-myo-inositol 4,5-bisphosphate (1-18:0, 2-16:1) | nucleus | - | RHTO_00646 | -
t_1254: PI 4,5-P2 phospholipase C (1-18:0, 2-16:1), nucleus | H2O + 1-phosphatidyl-1D-myo-inositol 4,5-bisphosphate (1-18:0, 2-16:1) -> 1D-myo-inositol 1,4,5-trisphosphate + H+ + diglyceride (1-18:0, 2-16:1) | nucleus | - | RHTO_03876 | -
r_3180: PI 3,5-P2 phosphatase (1-16:0, 2-18:1), cell envelope | H2O + 1-phosphatidyl-1D-myo-inositol 3,5-bisphosphate (1-16:0, 2-18:1) -> phosphate + 1-phosphatidyl-1D-myo-inositol 3-phosphate (1-16:0, 2-18:1) | cell envelope | - | RHTO_02964 | -
r_3116: PI 3-P phosphatase (1-16:0, 2-18:1), cell envelope | H2O + 1-phosphatidyl-1D-myo-inositol 3-phosphate (1-16:0, 2-18:1) -> 1-phosphatidyl-1D-myo-inositol (1-16:0, 2-18:1) + phosphate | cell envelope | - | RHTO_02964 | -
r_2824: phosphatidylinositol 4-kinase (1-16:0, 2-18:1), cell envelope | ATP + 1-phosphatidyl-1D-myo-inositol (1-16:0, 2-18:1) -> H+ + ADP + 1-phosphatidyl-1D-myo-inositol 4-phosphate (1-16:0, 2-18:1) | cell envelope | - | RHTO_02338 or RHTO_02780 or RHTO_03971 | -
r_2872: PI 4-P 5-kinase (1-16:0, 2-18:1), cell envelope | ATP + 1-phosphatidyl-1D-myo-inositol 4-phosphate (1-16:0, 2-18:1) -> H+ + ADP + 1-phosphatidyl-1D-myo-inositol 4,5-bisphosphate (1-16:0, 2-18:1) | cell envelope | - | RHTO_00646 | -
r_3196: PI 4,5-P2 phosphatase (1-16:0, 2-18:1), cell envelope | 1-phosphatidyl-1D-myo-inositol 4,5-bisphosphate (1-16:0, 2-18:1) + H2O -> 1-phosphatidyl-1D-myo-inositol 4-phosphate (1-16:0, 2-18:1) + phosphate | cell envelope | - | RHTO_02964 | -
r_3148: PI 4-P phosphatase (1-16:0, 2-18:1), cell envelope | 1-phosphatidyl-1D-myo-inositol 4-phosphate (1-16:0, 2-18:1) + H2O -> 1-phosphatidyl-1D-myo-inositol (1-16:0, 2-18:1) + phosphate | cell envelope | - | RHTO_02964 | -
r_3074: PI phospholipase B (1-16:0, 2-18:1), cell envelope | 1-phosphatidyl-1D-myo-inositol (1-16:0, 2-18:1) + H2O -> H+ + oleate + 1-acylglycerophosphoinositol (16:0) | cell envelope | - | RHTO_04785 | -
r_3078: LPI phospholipase B (16:0), cell envelope | H2O + 1-acylglycerophosphoinositol (16:0) -> H+ + palmitate + sn-glycero-3-phosphoinositol | cell envelope | - | RHTO_04785 | -
t_0445: PI 3,5-P2 phosphatase (1-16:0, 2-18:2), cell envelope | 1-phosphatidyl-1D-myo-inositol 3,5-bisphosphate (1-16:0, 2-18:2) + H2O -> 1-phosphatidyl-1D-myo-inositol 3-phosphate (1-16:0, 2-18:2) + phosphate | cell envelope | - | RHTO_02964 | -
t_0463: PI 3-P phosphatase (1-16:0, 2-18:2), cell envelope | 1-phosphatidyl-1D-myo-inositol 3-phosphate (1-16:0, 2-18:2) + H2O -> 1-phosphatidyl-1D-myo-inositol (1-16:0, 2-18:2) + phosphate | cell envelope | - | RHTO_02964 | -
t_0409: phosphatidylinositol 4-kinase (1-16:0, 2-18:2), cell envelope | 1-phosphatidyl-1D-myo-inositol (1-16:0, 2-18:2) + ATP -> 1-phosphatidyl-1D-myo-inositol 4-phosphate (1-16:0, 2-18:2) + H+ + ADP | cell envelope | - | RHTO_02338 or RHTO_02780 or RHTO_03971 | -
t_0493: PI 4-P 5-kinase (1-16:0, 2-18:2), cell envelope | 1-phosphatidyl-1D-myo-inositol 4-phosphate (1-16:0, 2-18:2) + ATP -> 1-phosphatidyl-1D-myo-inositol 4,5-bisphosphate (1-16:0, 2-18:2) + H+ + ADP | cell envelope | - | RHTO_00646 | -
t_0475: PI 4,5-P2 phosphatase (1-16:0, 2-18:2), cell envelope | 1-phosphatidyl-1D-myo-inositol 4,5-bisphosphate (1-16:0, 2-18:2) + H2O -> 1-phosphatidyl-1D-myo-inositol 4-phosphate (1-16:0, 2-18:2) + phosphate | cell envelope | - | RHTO_02964 | -
t_0499: PI 4-P phosphatase (1-16:0, 2-18:2), cell envelope | 1-phosphatidyl-1D-myo-inositol 4-phosphate (1-16:0, 2-18:2) + H2O -> 1-phosphatidyl-1D-myo-inositol (1-16:0, 2-18:2) + phosphate | cell envelope | - | RHTO_02964 | -
t_0517: PI phospholipase B (1-16:0, 2-18:2), cell envelope | 1-phosphatidyl-1D-myo-inositol (1-16:0, 2-18:2) + H2O -> H+ + linoleate + 1-acylglycerophosphoinositol (16:0) | cell envelope | - | RHTO_04785 | -
t_0446: PI 3,5-P2 phosphatase (1-16:0, 2-18:3), cell envelope | 1-phosphatidyl-1D-myo-inositol 3,5-bisphosphate (1-16:0, 2-18:3) + H2O -> 1-phosphatidyl-1D-myo-inositol 3-phosphate (1-16:0, 2-18:3) + phosphate | cell envelope | - | RHTO_02964 | -
t_0464: PI 3-P phosphatase (1-16:0, 2-18:3), cell envelope | 1-phosphatidyl-1D-myo-inositol 3-phosphate (1-16:0, 2-18:3) + H2O -> 1-phosphatidyl-1D-myo-inositol (1-16:0, 2-18:3) + phosphate | cell envelope | - | RHTO_02964 | -
t_0410: phosphatidylinositol 4-kinase (1-16:0, 2-18:3), cell envelope | 1-phosphatidyl-1D-myo-inositol (1-16:0, 2-18:3) + ATP -> 1-phosphatidyl-1D-myo-inositol 4-phosphate (1-16:0, 2-18:3) + H+ + ADP | cell envelope | - | RHTO_02338 or RHTO_02780 or RHTO_03971 | -
t_0494: PI 4-P 5-kinase (1-16:0, 2-18:3), cell envelope | 1-phosphatidyl-1D-myo-inositol 4-phosphate (1-16:0, 2-18:3) + ATP -> 1-phosphatidyl-1D-myo-inositol 4,5-bisphosphate (1-16:0, 2-18:3) + H+ + ADP | cell envelope | - | RHTO_00646 | -
t_0476: PI 4,5-P2 phosphatase (1-16:0, 2-18:3), cell envelope | 1-phosphatidyl-1D-myo-inositol 4,5-bisphosphate (1-16:0, 2-18:3) + H2O -> 1-phosphatidyl-1D-myo-inositol 4-phosphate (1-16:0, 2-18:3) + phosphate | cell envelope | - | RHTO_02964 | -
t_0500: PI 4-P phosphatase (1-16:0, 2-18:3), cell envelope | 1-phosphatidyl-1D-myo-inositol 4-phosphate (1-16:0, 2-18:3) + H2O -> 1-phosphatidyl-1D-myo-inositol (1-16:0, 2-18:3) + phosphate | cell envelope | - | RHTO_02964 | -
t_0518: PI phospholipase B (1-16:0, 2-18:3), cell envelope | 1-phosphatidyl-1D-myo-inositol (1-16:0, 2-18:3) + H2O -> H+ + linolenate + 1-acylglycerophosphoinositol (16:0) | cell envelope | - | RHTO_04785 | -
r_3182: PI 3,5-P2 phosphatase (1-18:0, 2-18:1), cell envelope | H2O + 1-phosphatidyl-1D-myo-inositol 3,5-bisphosphate (1-18:0, 2-18:1) -> phosphate + 1-phosphatidyl-1D-myo-inositol 3-phosphate (1-18:0, 2-18:1) | cell envelope | - | RHTO_02964 | -
r_3118: PI 3-P phosphatase (1-18:0, 2-18:1), cell envelope | H2O + 1-phosphatidyl-1D-myo-inositol 3-phosphate (1-18:0, 2-18:1) -> 1-phosphatidyl-1D-myo-inositol (1-18:0, 2-18:1) + phosphate | cell envelope | - | RHTO_02964 | -
r_2826: phosphatidylinositol 4-kinase (1-18:0, 2-18:1), cell envelope | ATP + 1-phosphatidyl-1D-myo-inositol (1-18:0, 2-18:1) -> H+ + ADP + 1-phosphatidyl-1D-myo-inositol 4-phosphate (1-18:0, 2-18:1) | cell envelope | - | RHTO_02338 or RHTO_02780 or RHTO_03971 | -
r_2874: PI 4-P 5-kinase (1-18:0, 2-18:1), cell envelope | ATP + 1-phosphatidyl-1D-myo-inositol 4-phosphate (1-18:0, 2-18:1) -> H+ + ADP + 1-phosphatidyl-1D-myo-inositol 4,5-bisphosphate (1-18:0, 2-18:1) | cell envelope | - | RHTO_00646 | -
r_3198: PI 4,5-P2 phosphatase (1-18:0, 2-18:1), cell envelope | 1-phosphatidyl-1D-myo-inositol 4,5-bisphosphate (1-18:0, 2-18:1) + H2O -> 1-phosphatidyl-1D-myo-inositol 4-phosphate (1-18:0, 2-18:1) + phosphate | cell envelope | - | RHTO_02964 | -
r_3150: PI 4-P phosphatase (1-18:0, 2-18:1), cell envelope | 1-phosphatidyl-1D-myo-inositol 4-phosphate (1-18:0, 2-18:1) + H2O -> 1-phosphatidyl-1D-myo-inositol (1-18:0, 2-18:1) + phosphate | cell envelope | - | RHTO_02964 | -
r_3076: PI phospholipase B (1-18:0, 2-18:1), cell envelope | 1-phosphatidyl-1D-myo-inositol (1-18:0, 2-18:1) + H2O -> H+ + oleate + 1-acylglycerophosphoinositol (18:0) | cell envelope | - | RHTO_04785 | -
r_3080: LPI phospholipase B (18:0), cell envelope | H2O + 1-acylglycerophosphoinositol (18:0) -> H+ + stearate + sn-glycero-3-phosphoinositol | cell envelope | - | RHTO_04785 | -
t_0448: PI 3,5-P2 phosphatase (1-18:0, 2-18:2), cell envelope | 1-phosphatidyl-1D-myo-inositol 3,5-bisphosphate (1-18:0, 2-18:2) + H2O -> 1-phosphatidyl-1D-myo-inositol 3-phosphate (1-18:0, 2-18:2) + phosphate | cell envelope | - | RHTO_02964 | -
t_0466: PI 3-P phosphatase (1-18:0, 2-18:2), cell envelope | 1-phosphatidyl-1D-myo-inositol 3-phosphate (1-18:0, 2-18:2) + H2O -> 1-phosphatidyl-1D-myo-inositol (1-18:0, 2-18:2) + phosphate | cell envelope | - | RHTO_02964 | -
t_0412: phosphatidylinositol 4-kinase (1-18:0, 2-18:2), cell envelope | 1-phosphatidyl-1D-myo-inositol (1-18:0, 2-18:2) + ATP -> 1-phosphatidyl-1D-myo-inositol 4-phosphate (1-18:0, 2-18:2) + H+ + ADP | cell envelope | - | RHTO_02338 or RHTO_02780 or RHTO_03971 | -
t_0496: PI 4-P 5-kinase (1-18:0, 2-18:2), cell envelope | 1-phosphatidyl-1D-myo-inositol 4-phosphate (1-18:0, 2-18:2) + ATP -> 1-phosphatidyl-1D-myo-inositol 4,5-bisphosphate (1-18:0, 2-18:2) + H+ + ADP | cell envelope | - | RHTO_00646 | -
t_0478: PI 4,5-P2 phosphatase (1-18:0, 2-18:2), cell envelope | 1-phosphatidyl-1D-myo-inositol 4,5-bisphosphate (1-18:0, 2-18:2) + H2O -> 1-phosphatidyl-1D-myo-inositol 4-phosphate (1-18:0, 2-18:2) + phosphate | cell envelope | - | RHTO_02964 | -
t_0502: PI 4-P phosphatase (1-18:0, 2-18:2), cell envelope | 1-phosphatidyl-1D-myo-inositol 4-phosphate (1-18:0, 2-18:2) + H2O -> 1-phosphatidyl-1D-myo-inositol (1-18:0, 2-18:2) + phosphate | cell envelope | - | RHTO_02964 | -
t_0520: PI phospholipase B (1-18:0, 2-18:2), cell envelope | 1-phosphatidyl-1D-myo-inositol (1-18:0, 2-18:2) + H2O -> H+ + linoleate + 1-acylglycerophosphoinositol (18:0) | cell envelope | - | RHTO_04785 | -